Alanine and Aspartate Metabolism in an organism or community that the file does not name
Subsystem of SRR9220076.asm1 (Gibbons-Lab/2021_microbiome_course_data), a genome-scale metabolic model of an organism or community that the file does not name. It holds 11 reactions and 20 genes.
The model file names no subsystems; reactions are grouped by the subsystem or pathway that their identifiers have in BiGG, VMH, KEGG or MetaCyc, so a group may be only a fragment of its pathway.

- L-Alanine ⇌ D-Alanine in the cytosol. Alanine racemase (EC 5.1.1.1), encoded by k141_138_46 or k141_268_28 or k141_89_100. Rhea 20249, 20250; KEGG R00401; MetaNetX MNXR95693.
- D-Alanine + FAD + H2O → FADH2 + Ammonium + Pyruvate in the cytosol. D-Amino acid dehydrogenase (EC 1.4.99.1), encoded by k141_268_29. MetaNetX MNXR97073.
- 2-Oxoglutarate + L-Alanine ⇌ L-Glutamate + Pyruvate in the cytosol. L-alanine transaminase (EC 2.6.1.2), encoded by k141_151_20 or k141_33_14 or k141_33_86. Rhea 19453, 19454; KEGG R00258; MetaNetX MNXR95698.
- 2-Oxoglutarate + L-Aspartate ⇌ L-Glutamate + Oxaloacetate in the cytosol. Aspartate transaminase (EC 2.6.1.1), encoded by k141_138_47 or k141_151_20 or k141_162_3 or k141_1_7 or k141_22_20 or k141_33_14 or k141_33_86. Rhea 21824, 21825; KEGG R00355; MetaNetX MNXR96079.
- L-Asparagine + H2O → L-Aspartate + Ammonium in the periplasm. L-asparaginase (EC 3.5.1.1, 3.5.1.38, 3.5.5.4), encoded by k141_254_23 or k141_46_11. Rhea 21016, 21017; KEGG R00485; MetaNetX MNXR96056.
- D-Aspartate ⇌ L-Aspartate in the cytosol. Aspartate racemase (EC 5.1.1.13), encoded by k141_247_62. Rhea 14973, 14974; KEGG R00491; MetaNetX MNXR96097.
- L-Aspartate + ATP + L-Glutamine + H2O → AMP + L-Asparagine + L-Glutamate + H+ + Diphosphate in the cytosol. Asparagine synthase (glutamine-hydrolysing) (EC 6.3.5.4), encoded by k141_188_13 or k141_27_43. Rhea 12228, 12229; KEGG R00578; MetaNetX MNXR96059.
- L-Asparagine + H2O → L-Aspartate + Ammonium in the cytosol. L-asparaginase (EC 3.5.1.1, 3.5.1.38, 3.5.5.4), encoded by k141_227_24 or k141_254_23 or k141_27_43 or k141_46_11. Rhea 21016, 21017; KEGG R00485; MetaNetX MNXR96056.
- L-Aspartate + ATP + Ammonium → AMP + L-Asparagine + H+ + Diphosphate in the cytosol. Asparagine synthetase (EC 6.3.1.1, 6.3.5.4), encoded by k141_188_13 or k141_35_3 or k141_46_11. Rhea 11372, 11373; KEGG R00483; MetaNetX MNXR96060.
- L-Aspartate + H2O + O2 → Hydrogen peroxide + Ammonium + Oxaloacetate in the cytosol. L-aspartate oxidase (EC 1.4.3.16, 1.4.3.2), encoded by k141_209_77. Rhea 19025, 19026; KEGG R00357; MetaNetX MNXR96088.
- L-Aspartate → Fumarate + Ammonium in the cytosol. L-aspartase (EC 4.3.1.1), encoded by k141_167_133. Rhea 16601, 16602; KEGG R00490; MetaNetX MNXR96099.

Genes: k141_138_46, k141_268_28, k141_89_100, k141_151_20, k141_33_14, k141_33_86, k141_227_24, k141_254_23, k141_27_43, k141_46_11, k141_188_13, k141_35_3, k141_209_77, k141_247_62, k141_167_133, k141_138_47, k141_162_3, k141_1_7, k141_22_20, k141_268_29